Lysine degradation in an organism or community that the file does not name
Subsystem of unknown_taxon_SEED_model (freiburgermsu/CommScores), a genome-scale metabolic model of an organism or community that the file does not name. It holds 9 reactions and 14 genes.
The model file names no subsystems; reactions are grouped by the subsystem or pathway that their identifiers have in BiGG, VMH, KEGG or MetaCyc, so a group may be only a fragment of its pathway.

1. L lysine carboxy lyase cadaverine forming, EC 4.1.1.18
   L-Lysine + H+ => CO2 + Cadaverine  (cytosol)
   Genes: (SF1_S9_assembly.RAST.CDS.5088 or SF1_S9_assembly.RAST.CDS.5088_mRNA) or (SF1_S9_assembly.RAST.CDS.5084 or SF1_S9_assembly.RAST.CDS.5084_mRNA)

2. L-lysine,NADPH:oxygen oxidoreductase (6-hydroxylating), EC 1.14.13.59
   NADPH + O2 + L-Lysine => H2O + NADP + N6-Hydroxy-L-lysine  (cytosol)
   Genes: SF1_S9_assembly.RAST.CDS.4641 or SF1_S9_assembly.RAST.CDS.4641

3. Acetyl-CoA:N6-hydroxy-L-lysine 6-acetyltransferase, EC 2.3.1.102
   Acetyl-CoA + N6-Hydroxy-L-lysine => CoA + N6-Acetyl-N6-hydroxylysine  (cytosol)
   Genes: SF1_S9_assembly.RAST.CDS.4639 and SF1_S9_assembly.RAST.CDS.4639

4. N2-citryl-N6-acetyl-N6-hydroxy-L-lysine:N6-acetyl-N6-hydroxy-L-lysine ligase (AMP-forming), EC 6.3.2.39
   ATP + N6-Acetyl-N6-hydroxylysine + 2-[2-({(1S)-5-[acetyl(hydroxy)amino]-1-carboxylatopentyl}amino)-2-oxoethyl]-2-hydroxysuccinate => PPi + AMP + 2 H+ + Aerobactin  (cytosol)
   Genes: SF1_S9_assembly.RAST.CDS.4640

5. citrate:N6-acetyl-N6-hydroxy-L-lysine ligase (AMP-forming), EC 6.3.2.38
   ATP + Citrate + N6-Acetyl-N6-hydroxylysine => PPi + AMP + 2 H+ + 2-[2-({(1S)-5-[acetyl(hydroxy)amino]-1-carboxylatopentyl}amino)-2-oxoethyl]-2-hydroxysuccinate  (cytosol)
   Genes: SF1_S9_assembly.RAST.CDS.4638

6. L-Lysine 2,3-aminomutase, EC 5.4.3.2
   L-Lysine <=> L-beta-Lysine  (cytosol)
   Genes: SF1_S9_assembly.RAST.CDS.5332 or SF1_S9_assembly.RAST.CDS.5332_mRNA

7. Butanoyl-CoA:acetoacetate CoA-transferase, EC 2.8.3.9
   Butyrate + Acetoacetyl-CoA => Butyryl-CoA + Acetoacetate  (cytosol)
   Genes: (SF1_S9_assembly.RAST.CDS.4592 or SF1_S9_assembly.RAST.CDS.4592_mRNA or SF1_S9_assembly.RAST.CDS.5312) or SF1_S9_assembly.RAST.CDS.5312

8. Butanoyl-CoA:(acceptor) 2,3-oxidoreductase, EC 1.3.1.44, 1.3.8.1
   NADH + H+ + Crotonyl-CoA => NAD + Butyryl-CoA  (cytosol)
   Genes: SF1_S9_assembly.RAST.CDS.4297

9. 6-Amino-2-oxohexanoate cyclation
   2-Oxo-6-aminocaproate => H2O + H+ + delta1-Piperideine-2-carboxylate  (cytosol)
   Genes: unknown gene

Genes: SF1_S9_assembly.RAST.CDS.5088, SF1_S9_assembly.RAST.CDS.5088_mRNA, SF1_S9_assembly.RAST.CDS.5084, SF1_S9_assembly.RAST.CDS.5084_mRNA, SF1_S9_assembly.RAST.CDS.4641, SF1_S9_assembly.RAST.CDS.5332, SF1_S9_assembly.RAST.CDS.5332_mRNA, SF1_S9_assembly.RAST.CDS.4592, SF1_S9_assembly.RAST.CDS.4592_mRNA, SF1_S9_assembly.RAST.CDS.5312, SF1_S9_assembly.RAST.CDS.4297, SF1_S9_assembly.RAST.CDS.4639, SF1_S9_assembly.RAST.CDS.4640, SF1_S9_assembly.RAST.CDS.4638